2702.98 (emmamglass/bacterialvaginosis_interactions): Terpenoid backbone biosynthesis
Organism: Gardnerella vaginalis
9 reactions and 6 genes.
The model file names no subsystems; reactions are grouped by the subsystem or pathway that their identifiers have in BiGG, VMH, KEGG or MetaCyc, so a group may be only a fragment of its pathway.
Gene identifiers with a prefix, such as gvg:HMPREF0421_21152, appear to be sequence matches in KEGG and can belong to other species.

- 5-diphosphomevalonate + ATP => Isopentenyldiphosphate + ADP + Phosphate + CO2 in the cytosol. Atp:(R)-5-Diphosphomevalonate Carboxy-Lyase (Adding Atp; Isopentenyl-Diphosphate-Forming) (EC 4.1.1.33), encoded by gvg:HMPREF0421_21152.
- Isopentenyldiphosphate + Geranyldiphosphate => Farnesyldiphosphate + PPi + H+ in the cytosol. (2E,6E)-farnesyl diphosphate synthase (EC 2.5.1.10), encoded by gvh:HMPREF9231_0947.
- Isopentenyldiphosphate + Farnesyldiphosphate => Geranylgeranyl diphosphate + PPi + H+ in the cytosol. Trans,Trans-Farnesyl-Diphosphate:Isopentenyl-Diphosphate Farnesyltranstransferase (EC 2.5.1.29), encoded by gvh:HMPREF9231_0947.
- DMAPP + Isopentenyldiphosphate => PPi + H+ + Geranyldiphosphate in the cytosol. (2E,6E)-farnesyl diphosphate synthetase (EC 2.5.1.1), encoded by gvh:HMPREF9231_0947.
- trans,trans,cis-Geranylgeranyl diphosphate + 7 Isopentenyldiphosphate => Bactoprenyl diphosphate + 7 PPi + 7 H+ in the cytosol. Di-Trans,Poly-Cis-Decaprenyl-Diphosphate:Isopentenyl-Diphosphate (EC 2.5.1.31), encoded by gvg:HMPREF0421_20508.
- Isopentenyldiphosphate <=> DMAPP in the cytosol. Isopentenylpyrophosphate Isomerase (EC 5.3.3.2), encoded by gvg:HMPREF0421_21151.
- Mevalonic acid + 2 NAD + CoA <=> HMG-CoA + 2 NADH + 2 H+ in the cytosol. Hydroxymethylglutaryl-Coa Reductase (EC 1.1.1.88), encoded by gvh:HMPREF9231_0431.
- 1-Hydroxy-2-methyl-2-butenyl 4-diphosphate + NADH + H+ => H2O + NAD + DMAPP in the cytosol. (E)-4-hydroxy-3-methylbut-2-en-1-yl diphosphate reductase (EC 1.17.1.2), encoded by tfr:BR63_04245.
- NADPH + H+ + 1-Hydroxy-2-methyl-2-butenyl 4-diphosphate => H2O + NADP + Isopentenyldiphosphate in the cytosol. (E)-4-hydroxy-3-methylbut-2-en-1-yl diphosphate reductase (EC 1.17.1.2), encoded by tfr:BR63_04245.

Genes: gvh:HMPREF9231_0947, gvg:HMPREF0421_20508, gvg:HMPREF0421_21152, gvh:HMPREF9231_0431, tfr:BR63_04245, gvg:HMPREF0421_21151